Tryptophan metabolism in Saccharomyces cerevisiae S288C
Subsystem of Model Exported from COBRA Toolbox (hongzhonglu/yeast_GEM_multi_omics_analysis), a genome-scale metabolic model of Saccharomyces cerevisiae S288C. It holds 8 reactions and 8 genes.

- H+ + indole-3-pyruvate -> carbon dioxide + indol-3-ylacetaldehyde in the cytoplasm. indole-3-pyruvate decarboxylase, encoded by PDC6 [YGR087C] or PDC1 [YLR044C] or PDC5 [YLR134W].
- L-tryptophan + oxygen -> N-formyl-L-kynurenine in the cytoplasm. L-tryptophan:oxygen 2,3-oxidoreductase (decyclizing), encoded by BNA2 [YJR078W].
- H2O + N-formyl-L-kynurenine -> formate + H+ + L-kynurenine in the cytoplasm. N-formyl-L-kynurenine amidohydrolase, encoded by BNA7 [YDR428C].
- H+ + L-kynurenine + NADPH + oxygen -> 3-hydroxy-L-kynurenine + H2O + NADP(+) in the cytoplasm. kynurenine 3-monooxygenase, encoded by BNA4 [YBL098W].
- 3-hydroxy-L-kynurenine + H2O -> 3-hydroxyanthranilate + H+ + L-alanine in the cytoplasm. 3-hydroxy-L-kynurenine hydrolase, encoded by BNA5 [YLR231C]. model.S(601,40) curated (PR #222)
- 3-hydroxyanthranilate + oxygen -> 2-amino-3-carboxymuconate-6-semialdehyde in the cytoplasm. 3-hydroxyanthranilate 3,4-dioxygenase, encoded by BNA1 [YJR025C]. KEGG ID curated (PR #220) | model.S(601,42) curated (PR #222)
- 2-amino-3-carboxymuconate-6-semialdehyde -> H+ + H2O + quinolinate in the cytoplasm. spontaneous 2-amino-3-carboxymuconate-6-semialdehyde to quinolinate, no gene assigned. model.S(601,849) curated (PR #222)
- 2 H+ + NADPH + kynurenic acid -> H2O + NADP(+) + quinaldic acid in the cytoplasm. spontaneous kynurenic acid to quinaldic acid, no gene assigned. MetaNetX ID curated (PR #220) | KEGG ID curated (PR #220) | model.S(951,848) curated (PR #222) | model.S(955,848) curated (PR #222) | model.S(610,848) curated (PR #222) | model.S(601,848) curated (PR #222)

Genes: BNA5, BNA1, PDC6, PDC1, PDC5, BNA4, BNA2, BNA7